Glutathione metabolism - Microbacterium sp. Nx66
KEGG pathway minx00480
Organism: Microbacterium sp. Nx66 (Prokaryotes > Bacteria > Actinomycetota > Microbacterium)
Genes are placed on KEGG's reference pathway by orthology. The organism may not use every step.
Only part of this genome's gene assignments is listed here.
Class: Metabolism > Metabolism of other amino acids

Reactions:
  L-Glutamate => gamma-L-Glutamyl-L-cysteine. ATP + L-Glutamate + L-Cysteine <=> ADP + Orthophosphate + gamma-L-Glutamyl-L-cysteine (R00894, EC 6.3.2.2). Catalysed by glutamate---cysteine ligase / carboxylate-amine ligase: MICNX66_1575.
  5-Oxoproline => L-Glutamate. ATP + 5-Oxoproline + 2 H2O <=> ADP + Orthophosphate + L-Glutamate (R00251, EC 3.5.2.9). Catalysed by 5-oxoprolinase (ATP-hydrolysing) subunit A: pxpA (MICNX66_0375).
  Glutathione => Glutathione disulfide. Hydrogen peroxide + 2 Glutathione <=> Glutathione disulfide + 2 H2O (R00274, EC 1.11.1.9). Catalysed by glutathione peroxidase: btuE (MICNX66_1925).
  Cys-Gly => Glycine + L-Cysteine. Cys-Gly + H2O <=> L-Cysteine + Glycine (R00899, EC 3.4.11.1, 3.4.11.2). Catalysed by leucyl aminopeptidase: pepA (MICNX66_1833); aminopeptidase N: pepN (MICNX66_1530), pepN (MICNX66_1637).
  R-S-Cysteinylglycine => S-Substituted L-cysteine + Glycine. R-S-Cysteinylglycine + H2O <=> S-Substituted L-cysteine + Glycine (R04951, EC 3.4.11.1, 3.4.11.2). Catalysed by leucyl aminopeptidase: pepA; aminopeptidase N: pepN.
  NADP+ => NADPH. Isocitrate + NADP+ <=> 2-Oxoglutarate + CO2 + NADPH + H+ (R00267, EC 1.1.1.42). Catalysed by isocitrate dehydrogenase: icd (MICNX66_0942).
  NADP+ => NADPH. 6-Phospho-D-gluconate + NADP+ <=> D-Ribulose 5-phosphate + CO2 + NADPH + H+ (R01528, EC 1.1.1.44). Catalysed by 6-phosphogluconate dehydrogenase: gndA (MICNX66_2319).
  NADP+ => NADPH. beta-D-Glucose 6-phosphate + NADP+ <=> D-Glucono-1,5-lactone 6-phosphate + NADPH + H+ (R02736, EC 1.1.1.363, 1.1.1.49). Catalysed by glucose-6-phosphate 1-dehydrogenase: zwf (MICNX66_1912).
